One subsystem of 2702.424 (emmamglass/bacterialvaginosis_interactions), a genome-scale metabolic model of Gardnerella vaginalis: 33 reactions and 5 genes.
The model file names no subsystems; reactions are grouped by the subsystem or pathway that their identifiers have in BiGG, VMH, KEGG or MetaCyc, so a group may be only a fragment of its pathway.
Identifiers like gva:HMPREF0424_1199 are KEGG genes, often of other species, which seem to stand in for this genome's matching genes.

- ATP + Acetyl-CoA + H2CO3 -> Malonyl-CoA + ADP + Phosphate + H+ in the cytosol. ACCOACr (EC 6.4.1.2), encoded by gva:HMPREF0424_1199.
- H+ + Malonyl-CoA + ACP <-> CoA + Malonyl-acyl-carrierprotein- in the cytosol. FabD (EC 2.3.1.39, 2.3.1.85, 2.3.1.86), encoded by gva:HMPREF0424_1197.
- Myristoyl-ACP + Malonyl-acyl-carrierprotein- <-> 3-oxohexadecanoyl-acp + ACP + CO2 in the cytosol. 3-oxoacyl-[acyl-carrier-protein] synthase (EC 2.3.1.179, 2.3.1.180, 2.3.1.41), encoded by gva:HMPREF0424_1197.
- R-3-hydroxypalmitoyl-acyl-carrierprotein- + NADP + 2 H+ <-> NADPH + 3-oxohexadecanoyl-acp in the cytosol. (3R)-3-Hydroxypalmitoyl-[acyl-carrier-protein]:NADP+ oxidoreductase (EC 1.1.1.100, 2.3.1.85, 2.3.1.86), encoded by gva:HMPREF0424_1197.
- Acetyl-ACP + Malonyl-acyl-carrierprotein- <-> Acetoacetyl-ACP + CO2 + ACP in the cytosol. Acetoacetyl-[Acyl-Carrier Protein] Synthase (EC 2.3.1.179, 2.3.1.180, 2.3.1.41), encoded by gva:HMPREF0424_1197.
- (R)-3-Hydroxybutanoyl-[acyl-carrier protein] + NADP <-> NADPH + Acetoacetyl-ACP in the cytosol. (3R)-3-Hydroxybutanoyl-[acyl-carrier protein]:NADP+ oxidoreductase (EC 1.1.1.100, 2.3.1.85, 2.3.1.86), encoded by gva:HMPREF0424_1197.
- hexadecanoyl-acp + H+ + Malonyl-acyl-carrierprotein- <-> 3-Oxostearoyl-[acp] + CO2 + ACP in the cytosol. 3-Oxoacyl-[Acyl-Carrier-Protein] Synthase Homolog (EC 2.3.1.-, 2.3.1.179, 2.3.1.41), encoded by gva:HMPREF0424_1197.
- Dodecanoyl-ACP + Malonyl-acyl-carrierprotein- <-> CO2 + 3-oxotetradecanoyl-acp + ACP in the cytosol. Beta-Ketoacyl-Acp Synthetase (EC 2.3.1.179, 2.3.1.180, 2.3.1.41), encoded by gva:HMPREF0424_1197.
- HMA + NADP <-> 3-oxotetradecanoyl-acp + NADPH in the cytosol. 3-Oxo-Meristoyl-[Acyl-Carrier Protein] Reductase (EC 1.1.1.100, 2.3.1.85, 2.3.1.86), encoded by gva:HMPREF0424_1197.
- Decanoyl-ACP + Malonyl-acyl-carrierprotein- <-> CO2 + 3-oxododecanoyl-acp + ACP in the cytosol. 3-oxo-dodecanoyl-[acyl-carrier protein] synthase (EC 2.3.1.179, 2.3.1.180, 2.3.1.41), encoded by gva:HMPREF0424_1197.
- D-3-Hydroxydodecanoyl-[acp] + NADP <-> 3-oxododecanoyl-acp + NADPH in the cytosol. 3-Oxo-Dodecanoyl-[Acyl-Carrier Protein] Reductase (EC 1.1.1.100, 2.3.1.85, 2.3.1.86), encoded by gva:HMPREF0424_1197.
- Octanoyl-ACP + Malonyl-acyl-carrierprotein- <-> 3-oxodecanoyl-acp + CO2 + ACP in the cytosol. 3-oxo-decanoyl-[acyl-carrier protein] synthase (EC 2.3.1.179, 2.3.1.180, 2.3.1.41), encoded by gva:HMPREF0424_1197.
- (R)-3-Hydroxydecanoyl-[acyl-carrier protein] + NADP <-> NADPH + H+ + 3-oxodecanoyl-acp in the cytosol. (3R)-3-Hydroxydecanoyl-[acyl-carrier-protein]:NADP+ oxidoreductase (EC 1.1.1.100, 2.3.1.85, 2.3.1.86), encoded by gva:HMPREF0424_1197.
- Acetyl-CoA + ACP <-> CoA + Acetyl-ACP in the cytosol. 3-oxoacyl-[acyl-carrier-protein] synthase III, beta-ketoacyl-ACP synthase III / 3-ketoacyl-acyl carrier protein synthase III (KAS III) (EC 2.3.1.179, 2.3.1.180, 2.3.1.38), encoded by gva:HMPREF0424_1197.
- Butyryl-ACP + Malonyl-acyl-carrierprotein- <-> 3-Oxohexanoyl-[acp] + CO2 + ACP in the cytosol. 3-oxo-hexanoyl-[acyl-carrier protein] synthase (EC 2.3.1.179, 2.3.1.180, 2.3.1.41), encoded by gva:HMPREF0424_1197.
- NADP + D-3-Hydroxyhexanoyl-[acp] <-> NADPH + 3-Oxohexanoyl-[acp] in the cytosol. 3-Hydroxyhexanoyl-[Acyl-Carrier Protein] Reductase (EC 1.1.1.100, 2.3.1.85, 2.3.1.86), encoded by gva:HMPREF0424_1197.
- H+ + Hexanoyl-ACP + Malonyl-acyl-carrierprotein- <-> CO2 + 3-oxooctanoyl-acp + ACP in the cytosol. 3-oxo-octanoyl-[acyl-carrier protein] synthase (EC 2.3.1.179, 2.3.1.180, 2.3.1.41), encoded by gva:HMPREF0424_1197.
- (R)-3-Hydroxyoctanoyl-[acyl-carrier protein] + NADP <-> 3-oxooctanoyl-acp + NADPH + H+ in the cytosol. (3R)-3-Hydroxyoctanoyl-[acyl-carrier-protein]:NADP+ oxidoreductase (EC 1.1.1.100, 2.3.1.85, 2.3.1.86), encoded by gva:HMPREF0424_1197.
- Dodecanoyl-ACP + NAD <-> (2E)-Dodecenoyl-[acp] + NADH + 2 H+ in the cytosol. Trans Dodec-2-Enoyl-[Acp] Reductase (EC 1.3.1.9, 2.3.1.86), encoded by gva:HMPREF0424_1197.
- D-3-Hydroxydodecanoyl-[acp] <-> H2O + (2E)-Dodecenoyl-[acp] in the cytosol. Fatty-Acid Synthase (EC 2.3.1.85, 2.3.1.86, 4.2.1.58), encoded by gva:HMPREF0424_1197.
- Decanoyl-ACP + NAD <-> (2E)-Decenoyl-[acp] + NADH + 2 H+ in the cytosol. 2enoyl-acp reductase (c10:0) (EC 1.3.1.9, 2.3.1.86), encoded by gva:HMPREF0424_1197.
- (R)-3-Hydroxydecanoyl-[acyl-carrier protein] <-> H2O + H+ + (2E)-Decenoyl-[acp] in the cytosol. Fatty-Acid Synthase (EC 2.3.1.85, 2.3.1.86, 4.2.1.58), encoded by gva:HMPREF0424_1197.
- (R)-3-Hydroxyoctanoyl-[acyl-carrier protein] <-> (2E)-Octenoyl-[acp] + H2O in the cytosol. Fatty-Acid Synthase (EC 2.3.1.85, 2.3.1.86, 4.2.1.58), encoded by gva:HMPREF0424_1197.
- Octanoyl-ACP + NAD <-> NADH + H+ + (2E)-Octenoyl-[acp] in the cytosol. Trans Oct-2-Enoyl-[Acp] Reductase (EC 1.3.1.9, 2.3.1.86), encoded by gva:HMPREF0424_1197.
- HMA <-> (2E)-Tetradecenoyl-[acp] + H2O in the cytosol. Fatty-Acid Synthase (EC 2.3.1.85, 2.3.1.86, 4.2.1.59), encoded by gva:HMPREF0424_1197.
- NAD + Myristoyl-ACP <-> NADH + 2 H+ + (2E)-Tetradecenoyl-[acp] in the cytosol. C-acyltransferase(decarboxylating, oxoacyl- and enoyl-reducing) (EC 1.3.1.9, 2.3.1.86), encoded by gva:HMPREF0424_1197.
- NAD + hexadecanoyl-acp <-> (2E)-Hexadecenoyl-[acp] + NADH + H+ in the cytosol. 2enoyl-acp reductase (c16:0) (EC 1.3.1.9, 2.3.1.86), encoded by gva:HMPREF0424_1197.
- 2 H+ + R-3-hydroxypalmitoyl-acyl-carrierprotein- <-> H2O + (2E)-Hexadecenoyl-[acp] in the cytosol. Fatty-Acid Synthase (EC 2.3.1.85, 2.3.1.86, 4.2.1.61), encoded by gva:HMPREF0424_1197.
- Hexanoyl-ACP + NAD <-> (2E)-Hexenoyl-[acp] + NADH + H+ in the cytosol. Trans Hex-2-Enoyl-[Acp]-Reductase (EC 1.3.1.9, 2.3.1.86), encoded by gva:HMPREF0424_1197.
- D-3-Hydroxyhexanoyl-[acp] <-> H2O + (2E)-Hexenoyl-[acp] in the cytosol. Fatty-Acid Synthase (EC 2.3.1.85, 2.3.1.86, 4.2.1.58), encoded by gva:HMPREF0424_1197.
- Butyryl-ACP + NAD <-> But-2-enoyl-[acyl-carrier protein] + NADH + 2 H+ in the cytosol. 2enoyl-acp reductase (c4:0) (EC 1.3.1.9, 2.3.1.86), encoded by gva:HMPREF0424_1197.
- (R)-3-Hydroxybutanoyl-[acyl-carrier protein] <-> H2O + But-2-enoyl-[acyl-carrier protein] in the cytosol. Crotonoyl-[Acyl-Carrier-Protein] Hydratase (EC 4.2.1.58), encoded by gva:HMPREF0424_1197.
- Palmitate + ATP + CoA -> Palmitoyl-CoA + PPi + AMP + H+ in the cytosol. Acyl-Coenzyme A Ligase (EC 6.2.1.3), encoded by gva:HMPREF0424_0812 or gva:HMPREF0424_0949 or gva:HMPREF0424_0860.

Subsystem: Fatty acid biosynthesis